One subsystem of AGORA2 Streptococcus mutans 24, a genome-scale metabolic model of Streptococcus mutans 24, version 2.01: 11 reactions and 11 genes.

1. adenylsuccinate lyase, EC 4.3.2.2
   N6-(1,2-Dicarboxyethyl)-AMP <-> AMP + Fumarate  (cytosol)
   Genes: (SMU99_RS06975 or WP_002308396.1) or (SMU99_RS06975 or WP_002308396.1)
   Rhea 16856; KEGG R01083; MetaNetX MNXR95493

2. adenylosuccinate lyase, EC 4.3.2.2
   (S)-2-[5-Amino-1-(5-phospho-D-ribosyl)imidazole-4-carboxamido]succinate <-> 5-Amino-1-(5-Phospho-D-ribosyl)imidazole-4-carboxamide + Fumarate  (cytosol)
   Genes: (SMU99_RS06975 or WP_002308396.1) or (SMU99_RS06975 or WP_002308396.1)
   MetaNetX MNXR95494

3. Phosphoribosylaminoimidazolecarboxamide Formyltransferase, EC 2.1.2.3
   10-Formyltetrahydrofolate + 5-Amino-1-(5-Phospho-D-ribosyl)imidazole-4-carboxamide <-> 5-Formamido-1-(5-phospho-D-ribosyl)imidazole-4-carboxamide + 5,6,7,8-Tetrahydrofolate  (cytosol)
   Genes: 857107.3.1446_12.peg
   Rhea 22195; KEGG R04560; MetaNetX MNXR95639

4. IMP Cyclohydrolase, EC 2.1.2.3, 3.5.4.10
   H2O + IMP <-> 5-Formamido-1-(5-phospho-D-ribosyl)imidazole-4-carboxamide  (cytosol)
   Genes: 857107.3.1446_12.peg
   Rhea 18448; KEGG R01127; MetaNetX MNXR100783

5. Glutamine Phosphoribosyldiphosphate Amidotransferase, EC 2.4.2.14
   L-glutamine + H2O + 5-Phospho-alpha-D-ribose 1-diphosphate -> L-glutamate + Diphosphate + 5-Phospho-beta-D-ribosylamine  (cytosol)
   Genes: 857107.3.1450.peg
   Rhea 14908; KEGG R01072; MetaNetX MNXR100287

6. phosphoribosylglycinamide synthetase, EC 6.3.4.13
   ATP + Glycine + 5-Phospho-beta-D-ribosylamine -> ADP + N1-(5-Phospho-D-ribosyl)glycinamide + H+ + phosphate  (cytosol)
   Genes: 857107.3.559.peg
   MetaNetX MNXR69784

7. phosphoribosylglycinamide formyltransferase, irreversible, EC 2.1.2.2
   10-Formyltetrahydrofolate + N1-(5-Phospho-D-ribosyl)glycinamide -> N2-Formyl-N1-(5-phospho-D-ribosyl)glycinamide + H+ + 5,6,7,8-Tetrahydrofolate  (cytosol)
   Genes: 857107.3.1448_3.peg
   MetaNetX MNXR2551

8. Phosphoribosylformylglycinamidine Synthase, EC 6.3.5.3
   ATP + N2-Formyl-N1-(5-phospho-D-ribosyl)glycinamide + L-glutamine + H2O -> ADP + 2-(Formamido)-N1-(5-phospho-D-ribosyl)acetamidine + L-glutamate + H+ + phosphate  (cytosol)
   Genes: 857107.3.1452_5_6.peg or 857107.3.1452_5_6.peg
   MetaNetX MNXR103165

9. phosphoribosylaminoimidazole synthase, EC 6.3.3.1
   ATP + 2-(Formamido)-N1-(5-phospho-D-ribosyl)acetamidine -> ADP + 5-amino-1-(5-phospho-D-ribosyl)imidazole + 2 H+ + phosphate  (cytosol)
   Genes: 857107.3.1449_8.peg
   MetaNetX MNXR103157

10. Phosphoribosylaminoimidazole carboxylase, EC 4.1.1.21
   5-amino-1-(5-phospho-D-ribosyl)imidazole + ATP + Bicarbonate -> 5-amino-1-(5-phospho-D-ribosyl)imidazole-4-carboxylate + ADP + H+ + phosphate  (cytosol)
   Genes: 857107.3.556_9.peg or 857107.3.557_22.peg
   MetaNetX MNXR79878

11. phosphoribosylaminoimidazolesuccinocarboxamide synthase, EC 6.3.2.6
   5-amino-1-(5-phospho-D-ribosyl)imidazole-4-carboxylate + L-aspartate + ATP -> (S)-2-[5-Amino-1-(5-phospho-D-ribosyl)imidazole-4-carboxamido]succinate + ADP + H+ + phosphate  (cytosol)
   Genes: 857107.3.1453_10.peg
   MetaNetX MNXR103158

Genes: SMU99_RS06975, WP_002308396.1, 857107.3.1446_12.peg, 857107.3.556_9.peg, 857107.3.557_22.peg, 857107.3.1448_3.peg, 857107.3.1450.peg, 857107.3.559.peg, 857107.3.1449_8.peg, 857107.3.1453_10.peg, 857107.3.1452_5_6.peg

Subsystem: Purine synthesis